Lactobacillus aviarius strain UMNLAv11 (Tjmoutinho/Lactobacillus): D-Glutamine and D-glutamate metabolism
Organism: Ligilactobacillus aviarius
3 reactions and 2 genes.
The model file names no subsystems; reactions are grouped by the subsystem or pathway that their identifiers have in BiGG, VMH, KEGG or MetaCyc, so a group may be only a fragment of its pathway.

1. glutamate racemase (rxn00193_c), EC 5.1.1.3
   L-Glutamate <=> D-Glutamate  (cytosol)
   Genes: 1606__SBML_DOT;SBML_DOT__peg_._783

2. UDP-N-acetylmuramoyl-L-alanine:D-glutamate ligase(ADP-forming) (rxn02008_c), EC 6.3.2.9
   ATP + D-Glutamate + UDP-N-acetylmuramoyl-L-alanine => ADP + Phosphate + H+ + UDP-N-acetylmuramoyl-L-alanyl-D-glutamate  (cytosol)
   Genes: 1606__SBML_DOT;SBML_DOT__peg_._935

3. UDP-N-acetylmuramate:L-alanine ligase (ADP-forming) (rxn02286_c), EC 6.3.2.8
   ATP + L-Alanine + UDP-MurNAc => ADP + Phosphate + H+ + UDP-N-acetylmuramoyl-L-alanine  (cytosol)